# Cardiolipin Biosynthesis CL(a-13:0/a-25:0/a-17:0/i-17:0)[rac] (PW377282)

Organism: Homo sapiens
Category: Metabolic

## Description
Cardiolipin (CL) is an important component of the inner mitochondrial membrane where it constitutes about 20% of the total lipid composition. It is essential for the optimal function of numerous enzymes that are involved in mitochondrial energy metabolism (Wikipedia). Cardiolipin biosynthesis occurs mainly in the mitochondria, but there also exists an alternative synthesis route for CDP-diacylglycerol that takes place in the endoplasmic reticulum. This second route may supplement this pathway. All membrane-localized enzymes are coloured dark green in the image. First, dihydroxyacetone phosphate (or glycerone phosphate) from glycolysis is used by the cytosolic enzyme glycerol-3-phosphate dehydrogenase [NAD(+)] to synthesize sn-glycerol 3-phosphate. Second, the mitochondrial outer membrane enzyme glycerol-3-phosphate acyltransferase esterifies an acyl-group to the sn-1 position of sn-glycerol 3-phosphate to form 1-acyl-sn-glycerol 3-phosphate (lysophosphatidic acid or LPA). Third, the enzyme 1-acyl-sn-glycerol-3-phosphate acyltransferase converts LPA into phosphatidic acid (PA or 1,2-diacyl-sn-glycerol 3-phosphate) by esterifying an acyl-group to the sn-2 position of the glycerol backbone. PA is then transferred to the inner mitochondrial membrane to continue cardiolipin synthesis. Fourth, magnesium-dependent phosphatidate cytidylyltransferase catalyzes the conversion of PA into CDP-diacylglycerol. Fifth, CDP-diacylglycerol--glycerol-3-phosphate 3-phosphatidyltransferase synthesizes phosphatidylglycerophosphate (PGP). Sixth, phosphatidylglycerophosphatase and protein-tyrosine phosphatase dephosphorylates PGP to form phosphatidylglycerol (PG). Last, cardiolipin synthase catalyzes the synthesis of cardiolipin by transferring a phosphatidyl group from a second CDP-diacylglycerol to PG. It requires a divalent metal cation cofactor.

## Reactions among these elements
1. Dihydroxyacetone phosphate + NADH => Glycerol 3-phosphate + NAD; catalysed by Glycerol-3-phosphate dehydrogenase [NAD(+)], cytoplasmic (GPD1)
2. Anteisotridecanoyl-CoA + Glycerol 3-phosphate => Coenzyme A + LysoPA(a-13:0/0:0); catalysed by Glycerol-3-phosphate acyltransferase (GPAM)
3. LysoPA(a-13:0/0:0) + Anteisopentacosanoyl-CoA => PA(a-13:0/a-25:0) + Coenzyme A; catalysed by 1-Acyl-sn-glycerol-3-phosphate acyltransferase epsilon (AGPAT5)
4. Cytidine triphosphate + PA(a-13:0/a-25:0) => Pyrophosphate + CDP-DG(a-13:0/a-25:0); catalysed by Phosphatidate cytidylyltransferase 2 (CDS2)
5. CDP-DG(a-13:0/a-25:0) + Glycerol 3-phosphate => PGP(a-13:0/a-25:0) + Cytidine monophosphate; catalysed by CDP-diacylglycerol--glycerol-3-phosphate 3-phosphatidyltransferase, mitochondrial (PGS1)

## Proteins
Glycerol-3-phosphate dehydrogenase [NAD(+)], cytoplasmic (GPD1, P21695); 1-Acyl-sn-glycerol-3-phosphate acyltransferase epsilon (AGPAT5, Q9NUQ2); Phosphatidate cytidylyltransferase 2 (CDS2, O95674); CDP-diacylglycerol--glycerol-3-phosphate 3-phosphatidyltransferase, mitochondrial (PGS1, Q32NB8); Phosphatidylglycerophosphatase and protein-tyrosine phosphatase 1 (PTPMT1, Q8WUK0); Cardiolipin synthase (CRLS1, Q9UJA2); Glycerol-3-phosphate acyltransferase

## Genes in the diagram
GPAM

## Metabolites
Anteisopentacosanoyl-CoA; Anteisotridecanoyl-CoA; CDP-DG(a-13:0/a-25:0); CDP-DG(a-17:0/i-17:0); Coenzyme A; Cytidine monophosphate; Cytidine triphosphate; Dihydroxyacetone phosphate; Glycerol 3-phosphate; Hydrogen Ion; LysoPA(a-13:0/0:0); NAD; NADH; PA(a-13:0/a-25:0); PG(16:0/16:0); PGP(a-13:0/a-25:0); Phosphate; Pyrophosphate; Water

## References
PMID 16678169, PMID 21173190, PMID 22409430, PMID 18238778